Biosynthesis of type II polyketide products in Acinetobacter calcoaceticus (strain PHEA-2)
Subsystem of Path2Models BMID000000141987, a genome-scale metabolic model of Acinetobacter calcoaceticus (strain PHEA-2). It holds 1 reaction and 4 genes.
The model assigns no subsystems; reactions are grouped by the KEGG pathway of their KEGG reaction, so a group may be only a fragment of its pathway. Arrows are two-way because the pipeline did not curate directions.

- 2 H(+) + NADH(2-) + flavin mononucleotide ⇌ FMNH2 + NAD(+) in the intracellular. FMNH2:NAD+ oxidoreductase (EC 1.5.1.-, 1.5.1.29, 1.5.1.39, 1.5.1.41, 1.5.1.42), encoded by msuE [BDGL_002771] or MetaCyc_GH86_1322_MONOMER or MetaCyc_GH86_1396_MONOMER or MetaCyc_GH86_2835_MONOMER.